Cardiolipin Biosynthesis CL(a-13:0/a-17:0/i-18:0/i-19:0)[rac] (SMP0366450)

Organism: Homo sapiens
Category: Metabolite Pathway / Metabolic

Description:
Cardiolipin (CL) is an important component of the inner mitochondrial membrane where it constitutes about 20% of the total lipid composition. It is essential for the optimal function of numerous enzymes that are involved in mitochondrial energy metabolism (Wikipedia). Cardiolipin biosynthesis occurs mainly in the mitochondria, but there also exists an alternative synthesis route for CDP-diacylglycerol that takes place in the endoplasmic reticulum. This second route may supplement this pathway. All membrane-localized enzymes are coloured dark green in the image. First, dihydroxyacetone phosphate (or glycerone phosphate) from glycolysis is used by the cytosolic enzyme glycerol-3-phosphate dehydrogenase [NAD(+)] to synthesize sn-glycerol 3-phosphate. Second, the mitochondrial outer membrane enzyme glycerol-3-phosphate acyltransferase esterifies an acyl-group to the sn-1 position of sn-glycerol 3-phosphate to form 1-acyl-sn-glycerol 3-phosphate (lysophosphatidic acid or LPA). Third, the enzyme 1-acyl-sn-glycerol-3-phosphate acyltransferase converts LPA into phosphatidic acid (PA or 1,2-diacyl-sn-glycerol 3-phosphate) by esterifying an acyl-group to the sn-2 position of the glycerol backbone. PA is then transferred to the inner mitochondrial membrane to continue cardiolipin synthesis. Fourth, magnesium-dependent phosphatidate cytidylyltransferase catalyzes the conversion of PA into CDP-diacylglycerol. Fifth, CDP-diacylglycerol--glycerol-3-phosphate 3-phosphatidyltransferase synthesizes phosphatidylglycerophosphate (PGP). Sixth, phosphatidylglycerophosphatase and protein-tyrosine phosphatase dephosphorylates PGP to form phosphatidylglycerol (PG). Last, cardiolipin synthase catalyzes the synthesis of cardiolipin by transferring a phosphatidyl group from a second CDP-diacylglycerol to PG. It requires a divalent metal cation cofactor.

Reactions among these elements:
1. Dihydroxyacetone phosphate + NADH => Glycerol 3-phosphate + NAD; catalyst: Glycerol-3-phosphate dehydrogenase [NAD(+)], cytoplasmic (GPD1)
2. Anteisotridecanoyl-CoA + Glycerol 3-phosphate => Coenzyme A + LysoPA(a-13:0/0:0); catalyst: Glycerol-3-phosphate acyltransferase (GPAM)
3. LysoPA(a-13:0/0:0) + Anteisoheptadecanoyl-CoA => PA(a-13:0/a-17:0) + Coenzyme A; catalyst: 1-Acyl-sn-glycerol-3-phosphate acyltransferase epsilon (AGPAT5)
4. Cytidine triphosphate + PA(a-13:0/a-17:0) => Pyrophosphate + CDP-DG(a-13:0/a-17:0); catalyst: Phosphatidate cytidylyltransferase 2 (CDS2)
5. CDP-DG(a-13:0/a-17:0) + Glycerol 3-phosphate => PGP(a-13:0/a-17:0) + Cytidine monophosphate; catalyst: CDP-diacylglycerol--glycerol-3-phosphate 3-phosphatidyltransferase, mitochondrial (PGS1)

Proteins:
Glycerol-3-phosphate dehydrogenase [NAD(+)], cytoplasmic (GPD1, P21695); 1-Acyl-sn-glycerol-3-phosphate acyltransferase epsilon (AGPAT5, Q9NUQ2); Phosphatidate cytidylyltransferase 2 (CDS2, O95674); CDP-diacylglycerol--glycerol-3-phosphate 3-phosphatidyltransferase, mitochondrial (PGS1, Q32NB8); Phosphatidylglycerophosphatase and protein-tyrosine phosphatase 1 (PTPMT1, Q8WUK0); Cardiolipin synthase (CRLS1, Q9UJA2); Glycerol-3-phosphate acyltransferase

Genes in the diagram:
GPAM

Metabolites:
Anteisoheptadecanoyl-CoA; Anteisotridecanoyl-CoA; CDP-DG(a-13:0/a-17:0); CDP-DG(i-18:0/i-19:0); Coenzyme A; Cytidine monophosphate; Cytidine triphosphate; Dihydroxyacetone phosphate; Glycerol 3-phosphate; Hydrogen Ion; LysoPA(a-13:0/0:0); NAD; NADH; PA(a-13:0/a-17:0); PG(16:0/16:0); PGP(a-13:0/a-17:0); Phosphate; Pyrophosphate; Water

References:
PMID 16678169, PMID 21173190, PMID 22409430, PMID 18238778, PMID 16460752, PMID 24549054, PMID 7772607, PMID 14702039, PMID 17974005